A KEGG organism pathway
Organism: Girardinichthys multiradiatus (darkedged splitfin) (Eukaryotes > Animals > Fishes > other Teleostei)
Projected from a reference pathway through KEGG orthologs, so not all of it need apply to this organism.

[Reaction sequence 1]
1. Glycine => 5-Aminolevulinate. Succinyl-CoA + Glycine <=> 5-Aminolevulinate + CoA + CO2 (R00830, EC 2.3.1.37). Catalysed by 5-aminolevulinate synthase: alas1 (124856866), alas2 (124871429).
2. 5-Aminolevulinate => Porphobilinogen. 2 5-Aminolevulinate <=> Porphobilinogen + 2 H2O (R00036, EC 4.2.1.24). Catalysed by porphobilinogen synthase: alad (124872539).
3. Porphobilinogen => Hydroxymethylbilane. 4 Porphobilinogen + H2O <=> Hydroxymethylbilane + 4 Ammonia (R00084, EC 2.5.1.61). Catalysed by hydroxymethylbilane synthase: 124884487.
4. Hydroxymethylbilane => Uroporphyrinogen III. Hydroxymethylbilane <=> Uroporphyrinogen III + H2O (R03165, EC 4.2.1.75). Catalysed by uroporphyrinogen-III synthase: uros (124875745).
5. Uroporphyrinogen III => Coproporphyrinogen III. Uroporphyrinogen III <=> Coproporphyrinogen III + 4 CO2 (R03197, EC 4.1.1.37). Catalysed by uroporphyrinogen decarboxylase: urod (124869482).
6. Coproporphyrinogen III => Protoporphyrinogen IX. Coproporphyrinogen III + Oxygen <=> Protoporphyrinogen IX + 2 CO2 + 2 H2O (R03220, EC 1.3.3.3). Catalysed by coproporphyrinogen III oxidase: cpox (124874494).
7. Protoporphyrinogen IX => Protoporphyrin. Protoporphyrinogen IX + 3 Oxygen <=> Protoporphyrin + 3 Hydrogen peroxide (R03222, EC 1.3.3.4). Catalysed by protoporphyrinogen/coproporphyrinogen III oxidase: ppox (124866379).
8. Protoporphyrin => Heme. Protoporphyrin + Fe2+ <=> Heme + 2 H+ (R00310, EC 4.98.1.1). Catalysed by protoporphyrin/coproporphyrin ferrochelatase: fech (124872710).

[Reaction sequence 2]
1. L-Tryptophan => L-Formylkynurenine. L-Tryptophan + Oxygen <=> L-Formylkynurenine (R00678, EC 1.13.11.11, 1.13.11.52). Catalysed by tryptophan 2,3-dioxygenase: tdo2a (124860901); indoleamine 2,3-dioxygenase: 124859383, 124877638, 124877910.
2. L-Formylkynurenine => L-Kynurenine. L-Formylkynurenine + H2O <=> Formate + L-Kynurenine (R01959, EC 3.5.1.9). Catalysed by arylformamidase: afmid (124867849).
3. L-Kynurenine => 3-Hydroxy-L-kynurenine. L-Kynurenine + Oxygen + NADPH + H+ <=> 3-Hydroxy-L-kynurenine + NADP+ + H2O (R01960, EC 1.14.13.9). Catalysed by kynurenine 3-monooxygenase: 124858661.
4. 3-Hydroxy-L-kynurenine => 3-Hydroxyanthranilate. 3-Hydroxy-L-kynurenine + H2O <=> 3-Hydroxyanthranilate + L-Alanine (R02668, EC 3.7.1.3). Catalysed by kynureninase: kynu (124861547).
5. 3-Hydroxyanthranilate => 2-Amino-3-carboxymuconate semialdehyde. 3-Hydroxyanthranilate + Oxygen <=> 2-Amino-3-carboxymuconate semialdehyde (R02665, EC 1.13.11.6). Catalysed by 3-hydroxyanthranilate 3,4-dioxygenase: haao (124859306).
6. 2-Amino-3-carboxymuconate semialdehyde => Quinolinate. Quinolinate + H2O <=> 2-Amino-3-carboxymuconate semialdehyde (R04293). Non-enzymatic.
7. Quinolinate => Nicotinate D-ribonucleotide. Nicotinate D-ribonucleotide + Diphosphate + CO2 <=> Quinolinate + 5-Phospho-alpha-D-ribose 1-diphosphate (R03348, EC 2.4.2.19). Catalysed by nicotinate-nucleotide pyrophosphorylase (carboxylating): 124868679.
8. Nicotinate D-ribonucleotide => Deamino-NAD+. ATP + Nicotinate D-ribonucleotide <=> Diphosphate + Deamino-NAD+ (R03005, EC 2.7.7.1, 2.7.7.18). Catalysed by nicotinamide mononucleotide adenylyltransferase: nmnat3 (124869268), nmnat2 (124869969), rbp7a (124875423).
9. Deamino-NAD+ => NAD+. ATP + Deamino-NAD+ + L-Glutamine + H2O <=> AMP + Diphosphate + NAD+ + L-Glutamate (R00257, EC 6.3.5.1). Catalysed by NAD+ synthase (glutamine-hydrolysing): nadsyn1 (124866904).

[Reaction sequence 3 (genes listed for only part of it)]
1. 4-Hydroxybenzoate + all-trans-Polyprenyl diphosphate => 4-Hydroxy-3-polyprenylbenzoate. all-trans-Polyprenyl diphosphate + 4-Hydroxybenzoate <=> 4-Hydroxy-3-polyprenylbenzoate + Diphosphate (R05000, EC 2.5.1.39). Catalysed by 4-hydroxybenzoate polyprenyltransferase: coq2 (124877204).
2. 4-Hydroxy-3-polyprenylbenzoate => 3,4-Dihydroxy-5-polyprenylbenzoate. 4-Hydroxy-3-polyprenylbenzoate + 2 Reduced [2Fe-2S] ferredoxin + Oxygen + 2 H+ <=> 3,4-Dihydroxy-5-polyprenylbenzoate + 2 Oxidized [2Fe-2S] ferredoxin + H2O (R08770, EC 1.14.15.45). Catalysed by 4-hydroxy-3-polyprenylbenzoate 5-hydroxylase / 2-methoxy-6-polyprenylphenol 4-hydroxylase: coq6 (124855448).
3. 3,4-Dihydroxy-5-polyprenylbenzoate => 3-Methoxy-4-hydroxy-5-polyprenylbenzoate. 3,4-Dihydroxy-5-polyprenylbenzoate + S-Adenosyl-L-methionine <=> 3-Methoxy-4-hydroxy-5-polyprenylbenzoate + S-Adenosyl-L-homocysteine (R08771, EC 2.1.1.114). Catalysed by polyprenyldihydroxybenzoate methyltransferase / 3-demethylubiquinol 3-O-methyltransferase: coq3 (124865921).
4. 3-Methoxy-4-hydroxy-5-polyprenylbenzoate => 2-Polyprenyl-6-methoxyphenol. 3-Methoxy-4-hydroxy-5-polyprenylbenzoate <=> 2-Polyprenyl-6-methoxyphenol + CO2 (R08772, EC 4.1.1.130). Catalysed by 4-hydroxy-3-methoxy-5-polyprenylbenzoate decarboxylase: coq4 (124872072).
5. 2-Polyprenyl-6-methoxyphenol => 2-Methoxy-6-all-trans-polyprenyl-1,4-benzoquinol. 2-Polyprenyl-6-methoxyphenol + 2 Reduced [2Fe-2S] ferredoxin + Oxygen + 2 H+ <=> 2-Methoxy-6-all-trans-polyprenyl-1,4-benzoquinol + 2 Oxidized [2Fe-2S] ferredoxin + H2O (R13426, EC 1.14.15.46). Catalysed by 4-hydroxy-3-polyprenylbenzoate 5-hydroxylase / 2-methoxy-6-polyprenylphenol 4-hydroxylase: coq6.
6. 2-Methoxy-6-all-trans-polyprenyl-1,4-benzoquinol => 5-Methoxy-2-methyl-3-(all-trans-polyprenyl)benzene-1,4-diol. S-Adenosyl-L-methionine + 2-Methoxy-6-all-trans-polyprenyl-1,4-benzoquinol <=> S-Adenosyl-L-homocysteine + 5-Methoxy-2-methyl-3-(all-trans-polyprenyl)benzene-1,4-diol (R09737, EC 2.1.1.201). Catalysed by 2-methoxy-6-polyprenyl-1,4-benzoquinol methylase: coq5 (124877737).
7. 5-Methoxy-2-methyl-3-(all-trans-polyprenyl)benzene-1,4-diol => 2-Polyprenyl-3-methyl-6-methoxy-1,4-benzoquinone. Reaction R13456. No gene is listed for this step.
8. 2-Polyprenyl-3-methyl-6-methoxy-1,4-benzoquinone => 2-Polyprenyl-3-methyl-5-hydroxy-6-methoxy-1,4-benzoquinone. 2-Polyprenyl-3-methyl-6-methoxy-1,4-benzoquinone + NADH + Oxygen <=> 2-Polyprenyl-3-methyl-5-hydroxy-6-methoxy-1,4-benzoquinone + NAD+ + H2O (R13408, EC 1.14.13.253). Catalysed by 3-demethoxyubiquinone 3-hydroxylase (NADH): coq7 (124867923).
9. 2-Polyprenyl-3-methyl-5-hydroxy-6-methoxy-1,4-benzoquinone => Ubiquinone. 2-Polyprenyl-3-methyl-5-hydroxy-6-methoxy-1,4-benzoquinone + S-Adenosyl-L-methionine <=> Ubiquinone + S-Adenosyl-L-homocysteine (R08781, EC 2.1.1.64). Catalysed by polyprenyldihydroxybenzoate methyltransferase / 3-demethylubiquinol 3-O-methyltransferase: coq3.

[Reaction sequence 4]
1. IMP => N6-(1,2-Dicarboxyethyl)-AMP. GTP + IMP + L-Aspartate <=> GDP + Orthophosphate + N6-(1,2-Dicarboxyethyl)-AMP (R01135, EC 6.3.4.4). Catalysed by adenylosuccinate synthase: adss2 (124859246), adss2l (124875836), adss1 (124884967).
2. N6-(1,2-Dicarboxyethyl)-AMP => AMP. N6-(1,2-Dicarboxyethyl)-AMP <=> Fumarate + AMP (R01083, EC 4.3.2.2). Catalysed by adenylosuccinate lyase: 124863131, adsl (124863949).
3. AMP => ADP. ATP + AMP <=> 2 ADP (R00127, EC 2.7.4.3). Catalysed by adenylate kinase: ak7b (124855697), ak5 (124870605), ak1 (124872683), ak4 (124873449), ak8 (124877476), ak2 (124879790), 124881788; adenylate kinase: ak6 (124878555); adenylate/nucleoside-diphosphate kinase: ak9 (124881549). Alternatively: Nucleoside triphosphate + AMP <=> NDP + ADP (R00333, EC 2.7.4.10). Catalysed by nucleoside-triphosphate--adenylate kinase: ak3 (124873127).
4. ADP => ATP. ATP + NDP <=> ADP + Nucleoside triphosphate (R00331, EC 2.7.4.6). Catalysed by nucleoside-diphosphate kinase: 124862178, 124862481, 124863201, 124863741, 124864126, 124865073, nme7 (124873609), 124875709, nme6 (124881501); adenylate/nucleoside-diphosphate kinase: ak9.

[Reaction sequence 5]
1. UMP <=> UDP. ATP + UMP <=> ADP + UDP (R00158, EC 2.7.4.14). Catalysed by UMP-CMP kinase: cmpk1 (124869905); UMP-CMP kinase 2, mitochondrial: cmpk2 (124855469).
2. UDP <=> UTP. ATP + UDP <=> ADP + UTP (R00156, EC 2.7.4.6). Catalysed by nucleoside-diphosphate kinase: 124862178, 124862481, 124863201, 124863741, 124864126, 124865073, nme7, 124875709, nme6; adenylate/nucleoside-diphosphate kinase: ak9.
3. UTP => CTP. ATP + UTP + Ammonia <=> ADP + Orthophosphate + CTP (R00571, EC 6.3.4.2). Catalysed by CTP synthase: ctps1a (124879830). Alternatively: ATP + UTP + L-Glutamine + H2O <=> ADP + Orthophosphate + CTP + L-Glutamate (R00573, EC 6.3.4.2). Catalysed by CTP synthase: ctps1a.
4. CTP <=> CDP. ATP + CDP <=> ADP + CTP (R00570, EC 2.7.4.6). Catalysed by nucleoside-diphosphate kinase: 124862178, 124862481, 124863201, 124863741, 124864126, 124865073, nme7, 124875709, nme6; adenylate/nucleoside-diphosphate kinase: ak9.

[Reaction sequence 6]
1. Tetrahydrofolate => 5,10-Methylenetetrahydrofolate. 5,10-Methylenetetrahydrofolate + Glycine + H2O <=> Tetrahydrofolate + L-Serine (R00945, EC 2.1.2.1). Catalysed by glycine hydroxymethyltransferase: shmt2 (124857141), 124862514, 124864501, 124864838, 124876981.
2. 5,10-Methylenetetrahydrofolate <=> 5,10-Methenyltetrahydrofolate. 5,10-Methylenetetrahydrofolate + NADP+ <=> 5,10-Methenyltetrahydrofolate + NADPH (R01220, EC 1.5.1.5). Catalysed by methylenetetrahydrofolate dehydrogenase (NADP+) / methenyltetrahydrofolate cyclohydrolase / formyltetrahydrofolate synthetase: mthfd1b (124855873). Alternatively: 5,10-Methylenetetrahydrofolate + NAD+ <=> 5,10-Methenyltetrahydrofolate + NADH (R01218, EC 1.5.1.15). Catalysed by methylenetetrahydrofolate dehydrogenase(NAD+) / 5,10-methenyltetrahydrofolate cyclohydrolase: mthfd2 (124877333), mthfd2l (124877468).
3. 5,10-Methenyltetrahydrofolate <=> 10-Formyltetrahydrofolate. 5,10-Methenyltetrahydrofolate + H2O <=> 10-Formyltetrahydrofolate + H+ (R01655, EC 3.5.4.9). Catalysed by methylenetetrahydrofolate dehydrogenase (NADP+) / methenyltetrahydrofolate cyclohydrolase / formyltetrahydrofolate synthetase: mthfd1b; methylenetetrahydrofolate dehydrogenase(NAD+) / 5,10-methenyltetrahydrofolate cyclohydrolase: mthfd2, mthfd2l.
4. 10-Formyltetrahydrofolate => Tetrahydrofolate. Tetrahydrofolate + Formate + ATP <=> ADP + Orthophosphate + 10-Formyltetrahydrofolate (R00943, EC 6.3.4.3). Catalysed by methylenetetrahydrofolate dehydrogenase (NADP+) / methenyltetrahydrofolate cyclohydrolase / formyltetrahydrofolate synthetase: mthfd1b; monofunctional C1-tetrahydrofolate synthase, mitochondrial: mthfd1l (124882338).

[Reaction sequence 7]
1. Pantothenate => D-4'-Phosphopantothenate. ATP + Pantothenate <=> ADP + D-4'-Phosphopantothenate (R03018, EC 2.7.1.33). Catalysed by type II pantothenate kinase: pank2 (124855741), pank1a (124859175).
2. D-4'-Phosphopantothenate => (R)-4'-Phosphopantothenoyl-L-cysteine. ATP + D-4'-Phosphopantothenate + L-Cysteine <=> AMP + Diphosphate + (R)-4'-Phosphopantothenoyl-L-cysteine (R04230, EC 6.3.2.51). Catalysed by phosphopantothenate---cysteine ligase (ATP): ppcs (124857178).
3. (R)-4'-Phosphopantothenoyl-L-cysteine => Pantetheine 4'-phosphate. (R)-4'-Phosphopantothenoyl-L-cysteine <=> Pantetheine 4'-phosphate + CO2 (R03269, EC 4.1.1.36). Catalysed by phosphopantothenoylcysteine decarboxylase: ppcdc (124883193).
4. Pantetheine 4'-phosphate => Dephospho-CoA. ATP + Pantetheine 4'-phosphate <=> Diphosphate + Dephospho-CoA (R03035, EC 2.7.7.3). Catalysed by phosphopantetheine adenylyltransferase / dephospho-CoA kinase: coasy (124875169).
5. Dephospho-CoA => CoA. ATP + Dephospho-CoA <=> ADP + CoA (R00130, EC 2.7.1.24). Catalysed by dephospho-CoA kinase: dcakd (124874800); phosphopantetheine adenylyltransferase / dephospho-CoA kinase: coasy.

[Reaction sequence 8]
1. GTP => (8S)-3',8-Cyclo-7,8-dihydroguanosine 5'-triphosphate. GTP + S-Adenosyl-L-methionine + Reduced acceptor <=> (8S)-3',8-Cyclo-7,8-dihydroguanosine 5'-triphosphate + 5'-Deoxyadenosine + L-Methionine + Acceptor (R09394, EC 4.1.99.22). Catalysed by GTP 3',8-cyclase / cyclic pyranopterin monophosphate synthase: mocs1 (124855925).
2. (8S)-3',8-Cyclo-7,8-dihydroguanosine 5'-triphosphate => Precursor Z. (8S)-3',8-Cyclo-7,8-dihydroguanosine 5'-triphosphate + H2O <=> Precursor Z + Diphosphate (R11372, EC 4.6.1.17). Catalysed by GTP 3',8-cyclase / cyclic pyranopterin monophosphate synthase: mocs1.
3. Precursor Z => Molybdopterin. Precursor Z + 2 Thiocarboxy-[sulfur-carrier protein] <=> Molybdopterin + 2 Sulfur-carrier protein (R09395, EC 2.8.1.12). Catalysed by molybdopterin synthase catalytic subunit: 124872154.
4. Molybdopterin => Adenylated molybdopterin. ATP + Molybdopterin <=> Diphosphate + Adenylated molybdopterin (R09726, EC 2.7.7.75). Catalysed by gephyrin: 124855272, gphnb (124881771).
5. Adenylated molybdopterin => Molybdoenzyme molybdenum cofactor. Adenylated molybdopterin + Molybdate <=> Molybdoenzyme molybdenum cofactor + AMP + H2O (R09735, EC 2.10.1.1). Catalysed by gephyrin: 124855272, gphnb.

[Reaction sequence 9]
1. Octanoyl-[acp] => [Glycine cleavage system H]-N6-octanoyl-L-lysine. Octanoyl-[acp] + Glycine cleavage system H <=> [Glycine cleavage system H]-N6-octanoyl-L-lysine + Acyl-carrier protein (R12428, EC 2.3.1.181). Catalysed by lipoyl(octanoyl) transferase 2: lipt2 (124884158).
2. [Glycine cleavage system H]-N6-octanoyl-L-lysine => Dihydrolipoylprotein. [Glycine cleavage system H]-N6-octanoyl-L-lysine + [Fe-S] cluster scaffold protein carrying a [4Fe-4S]2+ cluster + 2 S-Adenosyl-L-methionine + 2 Reduced [2Fe-2S] ferredoxin + 8 H+ <=> Dihydrolipoylprotein + [Fe-S] cluster scaffold protein + 2 Hydrogen sulfide + 4 Fe2+ + 2 L-Methionine + 2 5'-Deoxyadenosine + 2 Oxidized [2Fe-2S] ferredoxin (R12424, EC 2.8.1.8). Catalysed by lipoyl synthase: lias (124868517).
3. Dihydrolipoylprotein => Enzyme N6-(dihydrolipoyl)lysine. Dihydrolipoylprotein + Lipoyl-carrier protein E2 <=> Glycine cleavage system H + Enzyme N6-(dihydrolipoyl)lysine (R12432, EC 2.3.1.204). Catalysed by lipoyltransferase 1: lipt1 (124861704).

[Reaction sequence 10]
1. L-Glutamate => gamma-L-Glutamyl-L-cysteine. ATP + L-Glutamate + L-Cysteine <=> ADP + Orthophosphate + gamma-L-Glutamyl-L-cysteine (R00894, EC 6.3.2.2). Catalysed by glutamate---cysteine ligase catalytic subunit: gclc (124859309); glutamate---cysteine ligase regulatory subunit: gclm (124873385).
2. gamma-L-Glutamyl-L-cysteine => Glutathione. ATP + gamma-L-Glutamyl-L-cysteine + Glycine <=> ADP + Orthophosphate + Glutathione (R00497, EC 6.3.2.3). Catalysed by glutathione synthase: gss (124875799).

[Reaction sequence 11 (genes listed for only part of it)]
1. D-Glucose 1-phosphate => UDP-glucose. UTP + D-Glucose 1-phosphate <=> Diphosphate + UDP-glucose (R00289, EC 2.7.7.9). Catalysed by UTP--glucose-1-phosphate uridylyltransferase: ugp2b (124859131), 124868428.
2. UDP-glucose => UDP-glucuronate. UDP-glucose + H2O + 2 NAD+ <=> UDP-glucuronate + 2 NADH + 2 H+ (R00286, EC 1.1.1.22). Catalysed by UDPglucose 6-dehydrogenase: ugdh (124868516).
3. UDP-glucuronate => beta-D-Glucuronoside. UDP-glucuronate + ROH <=> UDP + beta-D-Glucuronoside (R01383, EC 2.4.1.17). Catalysed by glucuronosyltransferase: 124860189, 124866826, 124867166, 124867641, 124868046, 124870053, 124870054, 124871710, 124874663, 124876046, 124876398, 124877416, 124877417, 124877927, 124878577, ugt5g1 (124880765), 124880766, 124882708.
4. beta-D-Glucuronoside => D-Glucuronate. H2O + beta-D-Glucuronoside <=> D-Glucuronate + Alcohol (R01478, EC 3.2.1.31). Catalysed by beta-glucuronidase: gusb (124876715).
5. D-Glucuronate => L-Gulonate. L-Gulonate + NADP+ <=> D-Glucuronate + NADPH + H+ (R01481, EC 1.1.1.2). Catalysed by alcohol dehydrogenase (NADP+): akr1a1b (124874057), akr1a1a (124877673).
6. L-Gulonate => L-Gulono-1,4-lactone. L-Gulono-1,4-lactone + H2O <=> L-Gulonate (R02933, EC 3.1.1.17). Catalysed by gluconolactonase: rgn (124861380).
7. L-Gulono-1,4-lactone => Ascorbate. Reaction R03184 then R00647 or R10053. No gene is listed for this step.

[Reaction sequence 12]
1. L-Glutamine => Carbamoyl phosphate. 2 ATP + L-Glutamine + HCO3- + H2O <=> 2 ADP + Orthophosphate + L-Glutamate + Carbamoyl phosphate (R00575, EC 6.3.5.5). Catalysed by carbamoyl-phosphate synthase / aspartate carbamoyltransferase / dihydroorotase: cad (124882183).
2. Carbamoyl phosphate => N-Carbamoyl-L-aspartate. Carbamoyl phosphate + L-Aspartate <=> Orthophosphate + N-Carbamoyl-L-aspartate (R01397, EC 2.1.3.2). Catalysed by carbamoyl-phosphate synthase / aspartate carbamoyltransferase / dihydroorotase: cad.
3. N-Carbamoyl-L-aspartate => (S)-Dihydroorotate. (S)-Dihydroorotate + H2O <=> N-Carbamoyl-L-aspartate (R01993, EC 3.5.2.3). Catalysed by carbamoyl-phosphate synthase / aspartate carbamoyltransferase / dihydroorotase: cad.
4. (S)-Dihydroorotate => Orotate. (S)-Dihydroorotate + Quinone <=> Orotate + Hydroquinone (R01868, EC 1.3.5.2). Catalysed by dihydroorotate dehydrogenase: dhodh (124866710).
5. Orotate + 5-Phospho-alpha-D-ribose 1-diphosphate => Orotidine 5'-phosphate. Orotidine 5'-phosphate + Diphosphate <=> Orotate + 5-Phospho-alpha-D-ribose 1-diphosphate (R01870, EC 2.4.2.10). Catalysed by uridine monophosphate synthetase: umps (124870909).
6. Orotidine 5'-phosphate => UMP. Orotidine 5'-phosphate <=> UMP + CO2 (R00965, EC 4.1.1.23). Catalysed by uridine monophosphate synthetase: umps.

[Reaction sequence 13 (genes listed for only part of it)]
1. L-Glutamyl-tRNA(Glu) => (S)-4-Amino-5-oxopentanoate. Reaction R04109. No gene is listed for this step.
2. (S)-4-Amino-5-oxopentanoate => 5-Aminolevulinate. Reaction R02272. No gene is listed for this step.
3. 5-Aminolevulinate => Porphobilinogen. Reaction R00036 (alad), as in step 2 of reaction sequence 1.
4. Porphobilinogen => Hydroxymethylbilane. Reaction R00084 (124884487), as in step 3 of reaction sequence 1.
5. Hydroxymethylbilane => Uroporphyrinogen III. Reaction R03165 (uros), as in step 4 of reaction sequence 1.
6. Uroporphyrinogen III => Coproporphyrinogen III. Reaction R03197 (urod), as in step 5 of reaction sequence 1.
7. Coproporphyrinogen III => Coproporphyrin III. Coproporphyrinogen III + 3 Oxygen <=> Coproporphyrin III + 3 Hydrogen peroxide (R04178, EC 1.3.3.15). Catalysed by protoporphyrinogen/coproporphyrinogen III oxidase: ppox.
8. Coproporphyrin III => Fe-coproporphyrin III. Fe-coproporphyrin III + 2 H+ <=> Coproporphyrin III + Fe2+ (R11329, EC 4.99.1.9). Catalysed by protoporphyrin/coproporphyrin ferrochelatase: fech.
9. Fe-coproporphyrin III => Heme. Reaction R11522. No gene is listed for this step.

[Reaction sequence 14 (genes listed for only part of it)]
1. L-Aspartate => Iminoaspartate. L-Aspartate + NAD+ <=> Iminoaspartate + NADH + H+ (R07410, EC 1.4.1.21). Catalysed by aspartate dehydrogenase: 124862301, 124864056. Alternatively: L-Aspartate + NADP+ <=> Iminoaspartate + NADPH + H+ (R07407, EC 1.4.1.21). Catalysed by aspartate dehydrogenase: 124862301, 124864056.
2. Iminoaspartate => Quinolinate. Reaction R04292. No gene is listed for this step.
3. Quinolinate => Nicotinate D-ribonucleotide. Reaction R03348 (124868679), as in step 7 of reaction sequence 2.
4. Nicotinate D-ribonucleotide => Deamino-NAD+. Reaction R03005 (nmnat3, nmnat2, rbp7a), as in step 8 of reaction sequence 2.
5. Deamino-NAD+ => NAD+. Reaction R00257 (nadsyn1), as in step 9 of reaction sequence 2.

[Reaction sequence 15]
1. Octanoyl-[acp] => [Lipoyl-carrier protein E2]-N6-octanoyl-L-lysine. Octanoyl-[acp] + Lipoyl-carrier protein E2 <=> [Lipoyl-carrier protein E2]-N6-octanoyl-L-lysine + Acyl-carrier protein (R12427, EC 2.3.1.181). Catalysed by lipoyltransferase 1: lipt1.
2. [Lipoyl-carrier protein E2]-N6-octanoyl-L-lysine => Enzyme N6-(dihydrolipoyl)lysine. [Lipoyl-carrier protein E2]-N6-octanoyl-L-lysine + [Fe-S] cluster scaffold protein carrying a [4Fe-4S]2+ cluster + 2 S-Adenosyl-L-methionine + 2 Reduced [2Fe-2S] ferredoxin + 8 H+ <=> Enzyme N6-(dihydrolipoyl)lysine + [Fe-S] cluster scaffold protein + 2 Hydrogen sulfide + 4 Fe2+ + 2 L-Methionine + 2 5'-Deoxyadenosine + 2 Oxidized [2Fe-2S] ferredoxin (R12423, EC 2.8.1.8). Catalysed by lipoyl synthase: lias.
3. From the substrate of step 1: Octanoyl-[acp] => [Glycine cleavage system H]-N6-octanoyl-L-lysine. Reaction R12428 (lipt2), as in step 1 of reaction sequence 9.
4. [Glycine cleavage system H]-N6-octanoyl-L-lysine => Dihydrolipoylprotein. Reaction R12424 (lias), as in step 2 of reaction sequence 9.

[Further reactions]
- L-Glutamate => L-Glutamyl-tRNA(Glu). tRNA(Glu) + L-Glutamate + ATP <=> L-Glutamyl-tRNA(Glu) + Diphosphate + AMP (R05578, EC 6.1.1.17). Catalysed by glutamyl-tRNA synthetase: ears2 (124867894); bifunctional glutamyl/prolyl-tRNA synthetase: eprs1 (124867150).
- Malonyl-[acp] methyl ester => 3-Ketoglutaryl-[acp] methyl ester. Malonyl-[acp] methyl ester + Malonyl-[acyl-carrier protein] <=> 3-Ketoglutaryl-[acp] methyl ester + CO2 + Acyl-carrier protein (R10115, EC 2.3.1.179). Catalysed by 3-oxoacyl-[acyl-carrier-protein] synthase II: oxsm (124879801).
- Glutaryl-[acp] methyl ester => 3-Ketopimeloyl-[acp] methyl ester. Glutaryl-[acp] methyl ester + Malonyl-[acyl-carrier protein] <=> 3-Ketopimeloyl-[acp] methyl ester + CO2 + Acyl-carrier protein (R10119, EC 2.3.1.179). Catalysed by 3-oxoacyl-[acyl-carrier-protein] synthase II: oxsm.
- Riboflavin => FMN. ATP + Riboflavin <=> ADP + FMN (R00549, EC 2.7.1.26). Catalysed by riboflavin kinase: rfk (124877299).
- FMN => FAD. ATP + FMN <=> Diphosphate + FAD (R00161, EC 2.7.7.2). Catalysed by FAD synthetase: flad1 (124866308).
- 5-Methoxy-2-methyl-3-(all-trans-polyprenyl)benzene-1,4-diol => 3-Demethylubiquinol. 5-Methoxy-2-methyl-3-(all-trans-polyprenyl)benzene-1,4-diol + Reduced acceptor + Oxygen <=> 3-Demethylubiquinol + Acceptor + H2O (R12067, EC 1.14.99.60). Catalysed by 3-demethoxyubiquinol 3-hydroxylase: coq7.
- Cob(II)yrinate a,c diamide => Adenosyl cobyrinate a,c diamide. 2 ATP + 2 Cob(II)yrinate a,c diamide + [Reduced NADPH---hemoprotein reductase] <=> 2 Triphosphate + 2 Adenosyl cobyrinate a,c diamide + [Oxidized NADPH---hemoprotein reductase] (R12184, EC 2.5.1.17). Catalysed by cob(I)alamin adenosyltransferase: mmab (124878591).
- D-Fructose 6-phosphate => D-Mannose 6-phosphate. D-Mannose 6-phosphate <=> D-Fructose 6-phosphate (R00772, EC 5.3.1.8). Catalysed by mannose-6-phosphate isomerase: mpi (124855801).
- D-Mannose 6-phosphate <=> D-Mannose 1-phosphate (R01818, EC 5.4.2.8). Catalysed by phosphomannomutase: 124862910, 124864358, pmm2 (124867988).
- D-Mannose 1-phosphate => GDP-mannose. GTP + D-Mannose 1-phosphate <=> Diphosphate + GDP-mannose (R00885, EC 2.7.7.13). Catalysed by mannose-1-phosphate guanylyltransferase: gmppb (124856585), gmppaa (124870797).
- Dihydropteroate => Dihydrofolate. ATP + Dihydropteroate + L-Glutamate <=> ADP + Orthophosphate + Dihydrofolate (R02237, EC 6.3.2.17). Catalysed by folylpolyglutamate synthase: fpgs (124873085).
- Dihydrofolate <=> Tetrahydrofolate. Tetrahydrofolate + NAD+ <=> Dihydrofolate + NADH + H+ (R00936, EC 1.5.1.3). Catalysed by dihydrofolate reductase: dhfr (124878033), zgc:153031 (124879568).
- Dihydrofolate <=> Tetrahydrofolate. Tetrahydrofolate + NADP+ <=> Dihydrofolate + NADPH + H+ (R00939, EC 1.5.1.3). Catalysed by dihydrofolate reductase: dhfr, zgc:153031.
- 2-Oxo-3-hydroxy-4-phosphobutanoate <=> O-Phospho-4-hydroxy-L-threonine. O-Phospho-4-hydroxy-L-threonine + 2-Oxoglutarate <=> 2-Oxo-3-hydroxy-4-phosphobutanoate + L-Glutamate (R05085, EC 2.6.1.52). Catalysed by phosphoserine aminotransferase: psat1 (124877481).
- Pyridoxine phosphate => Pyridoxal phosphate. Pyridoxine phosphate + Oxygen <=> Hydrogen peroxide + Pyridoxal phosphate (R00278, EC 1.4.3.5). Catalysed by pyridoxamine 5'-phosphate oxidase: pnpo (124875156).
- Thiamin monophosphate => Thiamine. Thiamin monophosphate + H2O <=> Thiamine + Orthophosphate (R02135, EC 3.1.3.1). Catalysed by alkaline phosphatase: alpl (124856669), alpi.1 (124873374), alpi.2 (124873400), alp3 (124884556).
- Thiamine => Thiamin diphosphate. ATP + Thiamine <=> AMP + Thiamin diphosphate (R00619, EC 2.7.6.2). Catalysed by thiamine pyrophosphokinase: tpk1 (124857608).
- L-Valine <=> 3-Methyl-2-oxobutanoic acid. L-Valine + 2-Oxoglutarate <=> 3-Methyl-2-oxobutanoic acid + L-Glutamate (R01214, EC 2.6.1.42). Catalysed by branched-chain amino acid aminotransferase: 124862622, 124864193, bcat1 (124882993).
- 3-Aminopropanal => beta-Alanine. 3-Aminopropanal + NAD+ + H2O <=> beta-Alanine + NADH + H+ (R00904, EC 1.2.1.3). Catalysed by aldehyde dehydrogenase (NAD+): aldh16a1 (124864624), 124866243, aldh3a2b (124876909), 124883747, 124883749.
- 7,8-Dihydroneopterin 3'-triphosphate => 7,8-Dihydroneopterin. 7,8-Dihydroneopterin 3'-triphosphate + 3 H2O <=> 7,8-Dihydroneopterin + 3 Orthophosphate (R04620, EC 3.1.3.1). Catalysed by alkaline phosphatase: alpl, alpi.1, alpi.2, alp3.
- Phylloquinol => Vitamin K1 epoxide. Gla protein + Vitamin K1 epoxide + H2O <=> Gla protein precursor + Phylloquinol + CO2 + Oxygen (R05144, EC 4.1.1.90). Catalysed by vitamin K-dependent gamma-carboxylase: ggcx (124872326).
- Vitamin K1 epoxide => Phylloquinone. Phylloquinone + Oxidized dithiothreitol + H2O <=> Vitamin K1 epoxide + Dithiothreitol (R03511, EC 1.17.4.4). Catalysed by vitamin-K-epoxide reductase (warfarin-sensitive): vkorc1 (124874787), vkorc1l1 (124876281).
- Phylloquinone => Phylloquinol. Phylloquinone + NADH + H+ <=> Phylloquinol + NAD+ (R03816, EC 1.6.5.2). Catalysed by NAD(P)H dehydrogenase (quinone): 124871022, 124871023.
- Heme => Heme O. Heme + H2O + trans,trans-Farnesyl diphosphate <=> Heme O + Diphosphate (R07411, EC 2.5.1.141). Catalysed by heme o synthase: cox10 (124875530).
- Heme O => Heme A. Heme O + H2O + 2 Acceptor <=> Heme A + 2 Reduced acceptor (R07412, EC 1.17.99.9). Catalysed by heme a synthase: cox15 (124858625).
- GTP => 7,8-Dihydroneopterin 3'-triphosphate. GTP + H2O <=> 7,8-Dihydroneopterin 3'-triphosphate + Formate (R00424, EC 3.5.4.16). Catalysed by GTP cyclohydrolase IA: gch1 (124866524), gch2 (124874645).
- 7,8-Dihydroneopterin 3'-triphosphate => 6-Pyruvoyltetrahydropterin. 7,8-Dihydroneopterin 3'-triphosphate <=> 6-Pyruvoyltetrahydropterin + Triphosphate (R04286, EC 4.2.3.12). Catalysed by 6-pyruvoyltetrahydropterin/6-carboxytetrahydropterin synthase: pts (124875243).
- 6-Pyruvoyltetrahydropterin => Tetrahydrobiopterin. Tetrahydrobiopterin + 2 NADP+ <=> 6-Pyruvoyltetrahydropterin + 2 NADPH + 2 H+ (R08208, EC 1.1.1.153). Catalysed by sepiapterin reductase: spra (124872147).
- Menaquinol => 2,3-Epoxymenaquinone. 2,3-Epoxymenaquinone + Gla protein + H2O <=> Menaquinol + Gla protein precursor + CO2 + Oxygen (R09991, EC 4.1.1.90). Catalysed by vitamin K-dependent gamma-carboxylase: ggcx.
- 2,3-Epoxymenaquinone => Menaquinone. 2,3-Epoxymenaquinone + Dithiothreitol <=> Menaquinone + Oxidized dithiothreitol + H2O (R09992, EC 1.17.4.4). Catalysed by vitamin-K-epoxide reductase (warfarin-sensitive): vkorc1, vkorc1l1.
- Menaquinone => Menaquinol. Menaquinone + H+ + NADH <=> Menaquinol + NAD+ (R02964, EC 1.6.5.2). Catalysed by NAD(P)H dehydrogenase (quinone): 124871022, 124871023.
- NAD+ => NADP+. ATP + NAD+ <=> ADP + NADP+ (R00104, EC 2.7.1.23). Catalysed by NAD+ kinase: nadkb (124869504), nadk2 (124872134), nadka (124884863).
- Dihydrofolate <=> Folate. Dihydrofolate + NAD+ <=> Folate + NADH + H+ (R02235, EC 1.5.1.3). Catalysed by dihydrofolate reductase: dhfr, zgc:153031.
- Folate => Tetrahydrofolate. Tetrahydrofolate + 2 NAD+ <=> Folate + 2 NADH + 2 H+ (R00937, EC 1.5.1.3). Catalysed by dihydrofolate reductase: dhfr, zgc:153031.
- Tetrahydrofolate <=> THF-L-glutamate. ATP + Tetrahydrofolate + L-Glutamate <=> ADP + Orthophosphate + THF-L-glutamate (R00942, EC 6.3.2.17). Catalysed by folylpolyglutamate synthase: fpgs.
- Folate => Tetrahydrofolate. Tetrahydrofolate + 2 NADP+ <=> Folate + 2 NADPH + 2 H+ (R00940, EC 1.5.1.3). Catalysed by dihydrofolate reductase: dhfr, zgc:153031.
- Dihydrofolate <=> Folate. Dihydrofolate + NADP+ <=> Folate + NADPH + H+ (R02236, EC 1.5.1.3). Catalysed by dihydrofolate reductase: dhfr, zgc:153031.
- Enzyme N6-(dihydrolipoyl)lysine <=> Enzyme N6-(lipoyl)lysine. Enzyme N6-(dihydrolipoyl)lysine + NAD+ <=> Enzyme N6-(lipoyl)lysine + NADH + H+ (R07618, EC 1.8.1.4). Catalysed by dihydrolipoyl dehydrogenase: dldh (124855605).
- beta-Carotene => Retinal. beta-Carotene + Oxygen <=> 2 Retinal (R00032, EC 1.13.11.63). Catalysed by beta-carotene 15,15'-dioxygenase: bco1 (124858258), bco1l (124861460).
- Pyridoxal <=> Pyridoxal phosphate. Pyridoxal phosphate + H2O <=> Pyridoxal + Orthophosphate (R00173, EC 3.1.3.74). Catalysed by pyridoxal phosphatase: 124878255; pyridoxal phosphate phosphatase PHOSPHO2: phospho2 (124866436).
- Pyridoxal <=> Pyridoxal phosphate. ATP + Pyridoxal <=> ADP + Pyridoxal phosphate (R00174, EC 2.7.1.35). Catalysed by pyridoxine kinase: pdxkb (124859273), 124871970.
- L-Methionine => S-Adenosyl-L-methionine. Orthophosphate + Diphosphate + S-Adenosyl-L-methionine <=> ATP + L-Methionine + H2O (R00177, EC 2.5.1.6). Catalysed by S-adenosylmethionine synthetase: mat1a (124859122), mat2aa (124872677), mat2al (124872704), mat2b (124876912), mat2ab (124878423).
- Nicotinate => Nicotinate D-ribonucleotide. Nicotinate D-ribonucleotide + Diphosphate + ADP + Orthophosphate <=> Nicotinate + 5-Phospho-alpha-D-ribose 1-diphosphate + ATP + H2O + H+ (R01724, EC 6.3.4.21). Catalysed by nicotinate phosphoribosyltransferase: naprt (124873540).
- Cob(I)alamin => Cobamide coenzyme. ATP + Cob(I)alamin <=> Triphosphate + Cobamide coenzyme (R01492, EC 2.5.1.17). Catalysed by cob(I)alamin adenosyltransferase: mmab.
- Pyridoxine <=> Pyridoxine phosphate. ATP + Pyridoxine <=> ADP + Pyridoxine phosphate (R01909, EC 2.7.1.35). Catalysed by pyridoxine kinase: pdxkb, 124871970.
- Pyridoxine <=> Pyridoxine phosphate. Pyridoxine + Orthophosphate <=> Pyridoxine phosphate + H2O (R01911, EC 3.1.3.74). Catalysed by pyridoxal phosphatase: 124878255; pyridoxal phosphate phosphatase PHOSPHO2: phospho2.
- Retinol <=> Retinal. Retinol + NAD+ <=> Retinal + NADH + H+ (R02124, EC 1.1.1.105). Catalysed by all-trans-retinol dehydrogenase (NAD+): 124870114.
- 3-(4-Hydroxyphenyl)pyruvate => Homogentisate. 3-(4-Hydroxyphenyl)pyruvate + Oxygen <=> Homogentisate + CO2 (R02521, EC 1.13.11.27). Catalysed by 4-hydroxyphenylpyruvate dioxygenase: hpda (124876076), hpdb (124878620).
- L-Cysteine => [Enzyme]-S-sulfanylcysteine. [Enzyme]-cysteine + L-Cysteine <=> [Enzyme]-S-sulfanylcysteine + L-Alanine (R07460, EC 2.8.1.7). Catalysed by cysteine desulfurase: nfs1 (124857363).
- Retinol <=> Retinal. Retinol + NADP+ <=> Retinal + NADPH + H+ (R08379, EC 1.1.1.300). Catalysed by short-chain dehydrogenase/reductase 3: dhrs3b (124856614); retinol dehydrogenase 12: rdh12 (124855253), rdh12l (124857737), si:dkey-73n8.3 (124858317), zgc:112332 (124858318), 124860947, crdhl (124865563), si:ch211-107o10.3 (124866886); retinol dehydrogenase 13: 124875196.
- 7,8-Dihydrobiopterin => Tetrahydrobiopterin. Tetrahydrobiopterin + NADP+ <=> 7,8-Dihydrobiopterin + NADPH + H+ (R11765, EC 1.5.1.3). Catalysed by dihydrofolate reductase: dhfr, zgc:153031.
- THF-polyglutamate <=> THF-polyglutamate. ATP + THF-polyglutamate(n) + L-Glutamate <=> ADP + Orthophosphate + THF-polyglutamate(n+1) (R04241, EC 6.3.2.17). Catalysed by folylpolyglutamate synthase: fpgs.
- THF-polyglutamate => Tetrahydrofolate. THF-polyglutamate + (n-1) H2O <=> Tetrahydrofolate + (n-1) L-Glutamate (R04242, EC 3.4.19.9). Catalysed by gamma-glutamyl hydrolase: zgc:171566 (124856936), ggh (124858035), gghl (124878161).

This pathway is Biosynthesis of cofactors - Girardinichthys multiradiatus (darkedged splitfin).
KEGG pathway gmu01240
Class: Pathway map

[Modules complete in this genome]
- Ubiquinone biosynthesis, eukaryotes, 4-hydroxybenzoate + polyprenyl-PP => ubiquinone (M00128)
- Adenine ribonucleotide biosynthesis, IMP => ADP,ATP (M00049)
- Pyrimidine ribonucleotide biosynthesis, UMP => UDP/UTP,CDP/CTP (M00052)
- C1-unit interconversion, eukaryotes (M00141)
- Glutathione biosynthesis, glutamate => glutathione (M00118)
- Coenzyme A biosynthesis, pantothenate => CoA (M00120)
- Heme biosynthesis, animals and fungi, glycine => heme (M00868)
- Tetrahydrobiopterin biosynthesis, GTP => BH4 (M00842)
- Lipoic acid biosynthesis, eukaryotes, octanoyl-ACP => dihydrolipoyl-H (M00882)
- Lipoic acid biosynthesis, animals and bacteria, octanoyl-ACP => dihydrolipoyl-H => dihydrolipoyl-E2 (M00883)
- Molybdenum cofactor biosynthesis, GTP => molybdenum cofactor (M00880)
- NAD biosynthesis, tryptophan => quinolinate => NAD (M00912)
